One subsystem of AGORA2 Staphylococcus aureus KLT6, a genome-scale metabolic model of Staphylococcus aureus KLT6, version 2.01: 9 reactions and 14 genes.

reaction | equation | compartment | EC | gene rule | PMID
Acetyl Coenzyme A C-Acetyltransferase | 2 Acetyl-CoA <=> Acetoacetyl-CoA + Coenzyme A | cytosol | 2.3.1.9 | (H059_RS1000000210540 or H059_RS1000000211165 or H059_RS1000000212185) or (H059_RS1000000211165 or H059_RS1000000212185) | -
anthranilate synthase | chorismate + L-glutamine => anthranilate + L-glutamate + proton + Pyruvate | cytosol | 4.1.3.27 | 1283278.3.1228_1.peg or 1283278.3.1229_2.peg | -
anthranilate phosphoribosyltransferase | anthranilate + 5-Phospho-alpha-D-ribose 1-diphosphate => Diphosphate + N-(5-Phospho-D-ribosyl)anthranilate | cytosol | 2.4.2.18 | 1283278.3.1230_5.peg | -
phosphoribosylanthranilate isomerase | N-(5-Phospho-D-ribosyl)anthranilate <=> 1-(2-Carboxyphenylamino)-1-deoxy-D-ribulose 5-phosphate | cytosol | 5.3.1.24 | 1283278.3.1232_6.peg | -
indole-3-glycerol-phosphate synthase | 1-(2-Carboxyphenylamino)-1-deoxy-D-ribulose 5-phosphate + proton => C-(3-Indolyl)-glycerol 3-phosphate + Carbon dioxide + Water | cytosol | 4.1.1.48 | 1283278.3.1231_9.peg | -
tryptophan synthase (indoleglycerol phosphate) | C-(3-Indolyl)-glycerol 3-phosphate + L-serine => Glyceraldehyde 3-phosphate + Water + L-tryptophan | cytosol | 4.2.1.20 | 1283278.3.1233_11.peg or 1283278.3.1234_10.peg | -
(1S,2R)-1-C-(indol-3-yl)glycerol 3-phosphate | C-(3-Indolyl)-glycerol 3-phosphate <=> Glyceraldehyde 3-phosphate + Indole | cytosol | 4.2.1.20 | H059_RS1000000215895 and H059_RS1000000215900 | -
tryptophan synthase (indole) | Indole + L-serine => Water + L-tryptophan | cytosol | 4.2.1.122, 4.2.1.20 | H059_RS1000000215895 and H059_RS1000000215900 | -
anthranilate synthase 2 | chorismate + Ammonium => anthranilate + Water + proton + Pyruvate | cytosol | 4.1.3.27 | H059_RS1000000215870 and H059_RS1000000215875 | -

Subsystem: Tryptophan metabolism